Aminosugar metabolism in Lactobacillus gasseri 202 4
Subsystem of AGORA2 Lactobacillus gasseri 202 4, a genome-scale metabolic model of Lactobacillus gasseri 202 4, version 2.01. It holds 15 reactions and 18 genes.
Reactions are grouped by the subsystem they have in other AGORA2 strains.

1. Hexosaminidase, EC 3.2.1.52
   N,N-diacetylchitobiose + H2O <=> 2 N-acetyl-D-glucosamine  (cytoplasm)
   Genes: HMPREF0890_RS01445
   MetaNetX MNXR5635

2. UDPglucosamine 4-epimerase
   UDP-glucosamine <=> UDP-galactosamine  (cytoplasm)
   Genes: HMPREF0890_RS01225

3. UDP-N-Acetylglucosamine Diphosphorylase, EC 2.7.7.23
   N-Acetyl-D-glucosamine 1-phosphate + H+ + UTP => Diphosphate + UDP-N-acetyl-alpha-D-glucosamine(2-)  (cytoplasm)
   Genes: 630527.3.353_5_4.peg
   MetaNetX MNXR105033

4. UDP-N-acetylglucosamine 2-epimerase, EC 5.1.3.14
   UDP-N-acetyl-alpha-D-glucosamine(2-) <=> UDP-N-acetyl-D-mannosamine  (cytoplasm)
   Genes: HMPREF0890_RS02730 or WP_003651093.1
   MetaNetX MNXR55976

5. beta-1,4-N-acetylmannosaminyltransferase, EC 2.4.1.187
   UDP-N-acetyl-D-mannosamine + Undecaprenyl diphospho N-acetyl-glucosamine <=> N-Acetyl-beta-D-mannosaminyl-1,4-N-acetyl-D- glucosaminyldiphosphoundecaprenol + H+ + UDP  (cytoplasm)
   Genes: HMPREF0890_RS08275
   MetaNetX MNXR71097

6. UDP-N-acetyl-D-glucosamine 2-epimerase (Hydrolysis), EC 3.2.1.183, 5.1.3.14, 5.1.3.7
   H2O + UDP-N-acetyl-alpha-D-glucosamine(2-) <=> N-acetyl-D-mannosamine + H+ + UDP  (cytoplasm)
   Genes: WP_003651093.1 or HMPREF0890_RS02730
   KEGG R00414; MetaNetX MNXR105025

7. N-acetylneuraminate synthase, EC 2.5.1.56, 4.1.3.19
   N-acetyl-D-mannosamine + H2O + Phosphoenolpyruvate => N-acetylneuraminate + phosphate  (cytoplasm)
   Genes: WP_003650172.1
   MetaNetX MNXR26433

8. N-Acetyl-D-Mannosamine Kinase, EC 2.7.1.60
   N-acetyl-D-mannosamine + ATP => N-acetyl-D-mannosamine 6-phosphate(2-) + ADP + H+  (cytoplasm)
   Genes: WP_003650734.1 or HMPREF0890_RS01770
   Rhea 25256; KEGG R02705; MetaNetX MNXR95805

9. N-Acetylneuraminate 9-Phosphate Pyruvate-Lyase (Pyruvate-Phosphorylating), EC 2.5.1.57
   N-acetyl-D-mannosamine 6-phosphate(2-) + H2O + Phosphoenolpyruvate => N-Acetylneuraminate 9-phosphate + phosphate  (cytoplasm)
   Genes: WP_003650172.1
   MetaNetX MNXR95288

10. N-acetylmannosamine 6-phosphate epimerase, EC 5.1.3.9
   N-acetyl-D-mannosamine 6-phosphate(2-) <=> N-acetyl-D-glucosamine 6-phosphate(2-)  (cytoplasm)
   Genes: HMPREF0890_RS07500 or WP_003652604.1
   MetaNetX MNXR81674

11. N-Acetylglucosamine-6-Phosphate Deacetylase, EC 3.5.1.25
   N-acetyl-D-glucosamine 6-phosphate(2-) + H2O => Acetate + D-Glucosamine 6-phosphate  (cytoplasm)
   Genes: WP_003651388.1 or HMPREF0890_RS03485
   Rhea 22939; KEGG R02059; MetaNetX MNXR95528

12. Glucosamine-6-Phosphate Deaminase, EC 3.5.99.6
   D-Glucosamine 6-phosphate + H2O => D-Fructose 6-phosphate + Ammonium  (cytoplasm)
   Genes: WP_003650585.1 or HMPREF0890_RS01370
   Rhea 12175; KEGG R00765; MetaNetX MNXR99905

13. Glutamine-Fructose-6-Phosphate Transaminase, EC 2.6.1.16
   D-Fructose 6-phosphate + L-glutamine => D-Glucosamine 6-phosphate + L-glutamate  (cytoplasm)
   Genes: 630527.3.1653.peg
   MetaNetX MNXR100107

14. UDP-N-Acetylglucosamine 4-Epimerase, EC 5.1.3.7
   UDP-N-acetyl-alpha-D-glucosamine(2-) <=> UDP-N-acetyl-D-galactosamine(2-)  (cytoplasm)
   Genes: HMPREF0890_RS01225
   MetaNetX MNXR55978

15. UDP-N-acetylglucosamine 1-carboxyvinyltransferase (EC 2.5.1.7)
   Phosphoenolpyruvate + UDP-N-acetyl-alpha-D-glucosamine(2-) <=> phosphate + UDP-N-acetyl-3-O-(1-carboxyvinyl)-D-glucosamine  (cytoplasm)
   Genes: WP_003647881.1 or HMPREF0890_RS01920
   MetaNetX MNXR55980

Genes: WP_003650172.1, WP_003651388.1, HMPREF0890_RS03485, HMPREF0890_RS01445, HMPREF0890_RS07500, WP_003652604.1, WP_003650734.1, HMPREF0890_RS01770, HMPREF0890_RS01225, WP_003650585.1, HMPREF0890_RS01370, 630527.3.1653.peg, HMPREF0890_RS08275, HMPREF0890_RS02730, WP_003651093.1, WP_003647881.1, HMPREF0890_RS01920, 630527.3.353_5_4.peg